One subsystem of bin34_IDBA_re-assembly_contigs.fa_assembly.RAST.mdl (vicru93/Community-scale-metabolic-modelling-in-AD), a genome-scale metabolic model of an organism or community that the file does not name: 6 reactions and 18 genes.
The model file names no subsystems; reactions are grouped by the subsystem or pathway that their identifiers have in BiGG, VMH, KEGG or MetaCyc, so a group may be only a fragment of its pathway.

1. (S)-3-Hydroxybutanoyl-CoA:NADP+ oxidoreductase, EC 1.1.1.157
   NADPH + H+ + Acetoacetyl-CoA => NADP + (S)-3-Hydroxybutyryl-CoA  (cytosol)
   Genes: bin34_IDBA_re-assembly_contigs.fa_assembly.RAST.CDS.1491_mRNA and bin34_IDBA_re-assembly_contigs.fa_assembly.RAST.CDS.1491

2. 4-hydroxybenzoate,NADPH:oxygen oxidoreductase (3-hydroxylating), EC 1.14.13.2, 1.14.13.33
   NADPH + O2 + H+ + 4-Hydroxybenzoate => H2O + NADP + Protocatechuate  (cytosol)
   Genes: bin34_IDBA_re-assembly_contigs.fa_assembly.RAST.CDS.1812 and bin34_IDBA_re-assembly_contigs.fa_assembly.RAST.CDS.1812_mRNA

3. Protocatechuate:oxygen 3,4-oxidoreductase (decyclizing), EC 1.13.11.3
   O2 + Protocatechuate => 2 H+ + 3-Carboxy-cis,cis-muconate  (cytosol)
   Genes: bin34_IDBA_re-assembly_contigs.fa_assembly.RAST.CDS.1808 and bin34_IDBA_re-assembly_contigs.fa_assembly.RAST.CDS.2093_mRNA and bin34_IDBA_re-assembly_contigs.fa_assembly.RAST.CDS.2093 and bin34_IDBA_re-assembly_contigs.fa_assembly.RAST.CDS.1808_mRNA

4. 2-Carboxy-2,5-dihydro-5-oxofuran-2-acetate lyase (decyclizing), EC 5.5.1.2
   4-Carboxymuconolactone <=> H+ + 3-Carboxy-cis,cis-muconate  (cytosol)
   Genes: bin34_IDBA_re-assembly_contigs.fa_assembly.RAST.CDS.2092_mRNA and bin34_IDBA_re-assembly_contigs.fa_assembly.RAST.CDS.1810 and bin34_IDBA_re-assembly_contigs.fa_assembly.RAST.CDS.1810_mRNA and bin34_IDBA_re-assembly_contigs.fa_assembly.RAST.CDS.1809 and bin34_IDBA_re-assembly_contigs.fa_assembly.RAST.CDS.2092 and bin34_IDBA_re-assembly_contigs.fa_assembly.RAST.CDS.1809_mRNA

5. Succinyl-CoA:3-oxoadipate CoA-transferase, EC 2.8.3.6
   5 H+ + Succinyl-CoA + 3-Oxoadipate <=> Succinate + 3-Oxoadipyl-CoA  (cytosol)
   Genes: bin34_IDBA_re-assembly_contigs.fa_assembly.RAST.CDS.1468 and bin34_IDBA_re-assembly_contigs.fa_assembly.RAST.CDS.1468_mRNA

6. 4-Carboxymuconolactone carboxy-lyase, EC 4.1.1.44
   H+ + 4-Carboxymuconolactone => CO2 + 3-oxoadipate-enol-lactone  (cytosol)
   Genes: bin34_IDBA_re-assembly_contigs.fa_assembly.RAST.CDS.1811 and bin34_IDBA_re-assembly_contigs.fa_assembly.RAST.CDS.1811_mRNA

Genes: bin34_IDBA_re-assembly_contigs.fa_assembly.RAST.CDS.1491_mRNA, bin34_IDBA_re-assembly_contigs.fa_assembly.RAST.CDS.1491, bin34_IDBA_re-assembly_contigs.fa_assembly.RAST.CDS.1812, bin34_IDBA_re-assembly_contigs.fa_assembly.RAST.CDS.1812_mRNA, bin34_IDBA_re-assembly_contigs.fa_assembly.RAST.CDS.1468, bin34_IDBA_re-assembly_contigs.fa_assembly.RAST.CDS.1468_mRNA, bin34_IDBA_re-assembly_contigs.fa_assembly.RAST.CDS.1808, bin34_IDBA_re-assembly_contigs.fa_assembly.RAST.CDS.2093_mRNA, bin34_IDBA_re-assembly_contigs.fa_assembly.RAST.CDS.2093, bin34_IDBA_re-assembly_contigs.fa_assembly.RAST.CDS.1808_mRNA, bin34_IDBA_re-assembly_contigs.fa_assembly.RAST.CDS.1811, bin34_IDBA_re-assembly_contigs.fa_assembly.RAST.CDS.1811_mRNA, bin34_IDBA_re-assembly_contigs.fa_assembly.RAST.CDS.2092_mRNA, bin34_IDBA_re-assembly_contigs.fa_assembly.RAST.CDS.1810, bin34_IDBA_re-assembly_contigs.fa_assembly.RAST.CDS.1810_mRNA, bin34_IDBA_re-assembly_contigs.fa_assembly.RAST.CDS.1809, bin34_IDBA_re-assembly_contigs.fa_assembly.RAST.CDS.2092, bin34_IDBA_re-assembly_contigs.fa_assembly.RAST.CDS.1809_mRNA

Subsystem: Benzoate degradation